Ubiquinone and other terpenoid-quinone biosynthesis in Salmonella enterica subsp enterica serovar Agona str 53 F 08
Subsystem of AGORA2 Salmonella enterica subsp enterica serovar Agona str 53 F 08, a genome-scale metabolic model of Salmonella enterica subsp enterica serovar Agona str 53 F 08, version 2.01. It holds 24 reactions and 18 genes.

1. oxidoreductase, EC 1.14.13.-
   2-Octaprenyl-3-methyl-6-methoxy-1,4-benzoquinone + Nicotinamide adenine dinucleotide phosphate - reduced + O2 → Water + Nicotinamide adenine dinucleotide phosphate + 2-Octaprenyl-3-methyl-5-hydroxy-6-methoxy-1,4-benzoquinone  (cytosol)
   Genes: 1265676.3.511_16.peg

2. 3-demethylubiquinone-9 3-o-methyltransferase, EC 2.1.1.64
   S-Adenosyl-L-methionine + 2-Octaprenyl-3-methyl-5-hydroxy-6-methoxy-1,4-benzoquinone ⇌ S-Adenosyl-L-homocysteine + Ubiquinone-8  (cytosol)
   Genes: 1265676.3.1831_11.peg or 1265676.3.1831_11.peg or 1265676.3.4438_11.peg or 1265676.3.4438_11.peg

3. S-adenosylmethione:2-demthylmenaquinone methyltransferase (menaquinone 8)
   2-Demethylmenaquinone 8 + S-Adenosyl-L-methionine ⇌ S-Adenosyl-L-homocysteine + proton + Menaquinone 8  (cytosol)
   Genes: 1265676.3.3794.peg

4. S-adenosylmethione:2-demthylmenaquinole methyltransferase (menaquinone 8), EC 2.1.1.163
   2-Demethylmenaquinol 8 + S-Adenosyl-L-methionine → S-Adenosyl-L-homocysteine + proton + Menaquinol 8  (cytosol)

5. Chorismate pyruvate lyase, EC 4.1.3.40
   chorismate → 4-hydroxybenzoate + Pyruvate  (cytosol)
   Genes: 1265676.3.3474_1.peg

6. Hydroxybenzoate octaprenyltransferase, EC 2.5.1.39
   4-hydroxybenzoate + all-trans-Octaprenyl diphosphate → 3-Octaprenyl-4-hydroxybenzoate + Diphosphate  (cytosol)
   Genes: 1265676.3.3475_4.peg

7. Octaprenyl-hydroxybenzoate decarboxylase, EC 4.1.1.-
   3-Octaprenyl-4-hydroxybenzoate + proton → 2-Octaprenylphenol + Carbon dioxide  (cytosol)
   Genes: 1265676.3.3786_6.peg

8. R04987, EC 1.14.13.-
   2-Octaprenylphenol + proton + Nicotinamide adenine dinucleotide phosphate - reduced + O2 → 2-Octaprenyl-6-hydroxyphenol + Water + Nicotinamide adenine dinucleotide phosphate  (cytosol)
   Genes: 1265676.3.773.peg

9. 2-octaprenyl-6-hydroxyphenol methylase, EC 2.1.1.222, 2.1.1.64
   2-Octaprenyl-6-hydroxyphenol + S-Adenosyl-L-methionine → 2-Octaprenyl-6-methoxyphenol + S-Adenosyl-L-homocysteine + proton  (cytosol)
   Genes: 1265676.3.1831_11.peg or 1265676.3.1831_11.peg or 1265676.3.4438_11.peg or 1265676.3.4438_11.peg

10. 2-octaprenyl-6-methoxyphenol hydroxylase, EC 1.14.13.-
   2-Octaprenyl-6-methoxyphenol + O2 → 2-Octaprenyl-6-methoxy-1,4-benzoquinone + Water  (cytosol)
   Genes: 1265676.3.775.peg

11. 2-octaprenyl-6-methoxyphenol hydroxylase (anaerobic), EC 1.14.13.-
   2-Octaprenyl-6-methoxyphenol + 2 ATP + 3 Water + Nicotinamide adenine dinucleotide → 2-Octaprenyl-6-methoxy-1,4-benzoquinol + 2 ADP + 3 proton + Nicotinamide adenine dinucleotide - reduced + 2 hydrogenphosphate  (cytosol)

12. 2-Octaprenyl-6-methoxy-benzoquinol methylase, EC 2.1.1.201
   2-Octaprenyl-6-methoxy-1,4-benzoquinol + S-Adenosyl-L-methionine → 2-Octaprenyl-3-methyl-6-methoxy- 1,4-benzoquinol + S-Adenosyl-L-homocysteine + proton  (cytosol)

13. 2-Octaprenyl-3-methyl-6-methoxy-1,4-benzoquinol hydroxylase (anaerobic), EC 1.14.13.-
   2-Octaprenyl-3-methyl-6-methoxy- 1,4-benzoquinol + 2 ATP + 3 Water + Nicotinamide adenine dinucleotide → 2-Octaprenyl-3-methyl-5-hydroxy-6-methoxy-1,4-benzoquinol + 2 ADP + 3 proton + Nicotinamide adenine dinucleotide - reduced + 2 hydrogenphosphate  (cytosol)

14. 3-Dimethylubiquinonol 3-methyltransferase, EC 2.1.1.64
   2-Octaprenyl-3-methyl-5-hydroxy-6-methoxy-1,4-benzoquinol + S-Adenosyl-L-methionine → S-Adenosyl-L-homocysteine + proton + Ubiquinol-8  (cytosol)

15. 2-Octaprenylphenol hydroxylase (anaerobic)
   2-Octaprenylphenol + 2 ATP + 3 Water + Nicotinamide adenine dinucleotide → 2-Octaprenyl-6-hydroxyphenol + 2 ADP + 3 proton + Nicotinamide adenine dinucleotide - reduced + 2 hydrogenphosphate  (cytosol)

16. isochorismate synthase, EC 5.4.99.6
   chorismate ⇌ Isochorismate  (cytosol)
   Genes: 1265676.3.107.peg

17. 2-succinyl-5-enolpyruvyl-6-hydroxy-3-cyclohexene-1-carboxylic-acid synthase, EC 2.2.1.9
   2-Oxoglutarate + proton + Isochorismate → 2-Succinyl-5-enolpyruvyl-6-hydroxy-3-cyclohexene-1-carboxylate + Carbon dioxide  (cytosol)
   Genes: 1265676.3.106.peg

18. 2-succinyl-6-hydroxy-2,4-cyclohexadiene-1-carboxylate synthase, EC 4.2.99.20
   2-Succinyl-5-enolpyruvyl-6-hydroxy-3-cyclohexene-1-carboxylate → 2-Succinyl-6-hydroxy-2,4-cyclohexadiene-1-carboxylate + Pyruvate  (cytosol)
   Genes: 1265676.3.105.peg

19. O-succinylbenzoate-CoA synthase, EC 4.2.1.-
   2-Succinyl-6-hydroxy-2,4-cyclohexadiene-1-carboxylate → Water + o-Succinylbenzoate  (cytosol)
   Genes: 1265676.3.103.peg

20. o-succinylbenzoate-CoA ligase, EC 6.2.1.26
   ATP + Coenzyme A + o-Succinylbenzoate → AMP + Diphosphate + O-Succinylbenzoyl-CoA  (cytosol)
   Genes: 1265676.3.102.peg

21. 1,4-dihydroxy-2-naphthoyl-CoA synthase
   proton + O-Succinylbenzoyl-CoA → 1,4-Dihydroxy-2-naphthoyl-CoA + Water  (cytosol)
   Genes: SA53_RS07320

22. 1,4-dihydroxy-2-naphthoyl-CoA hydrolase
   1,4-Dihydroxy-2-naphthoyl-CoA + Water → Coenzyme A + 1,4-Dihydroxy-2-naphthoate + proton  (cytosol)
   Genes: 1265676.3.1108.peg

23. 1,4-dihydroxy-2-naphthoate octaprenyltransferase
   1,4-Dihydroxy-2-naphthoate + all-trans-Octaprenyl diphosphate → 2-Demethylmenaquinone 8 + Carbon dioxide + proton + Diphosphate  (cytosol)
   Genes: 1265676.3.3575.peg

24. naphthoate synthase, EC 4.1.3.36
   O-Succinylbenzoyl-CoA → Coenzyme A + 1,4-Dihydroxy-2-naphthoate  (cytosol)
   Genes: 1265676.3.104.peg